SRR9274807.asm1 (Gibbons-Lab/2021_microbiome_course_data): Glycine and Serine Metabolism
Organism: an organism or community that the file does not name
10 reactions and 15 genes.
The model file names no subsystems; reactions are grouped by the subsystem or pathway that their identifiers have in BiGG, VMH, KEGG or MetaCyc, so a group may be only a fragment of its pathway.

reaction | equation | compartment | EC | gene rule | PMID
(S)-alpha-hydroxyglutarate dehydrogenase | (S)-2-Hydroxyglutarate + NAD+ <-> 2-Oxoglutarate + H+ + NADH | cytosol | 1.1.1.272, 1.1.1.399 | k141_28_29 or k141_40_4 | -
Glycerate kinase | ATP + (R)-Glycerate -> D-Glycerate 2-phosphate + ADP + H+ | cytosol | 2.7.1.165, 2.7.1.31 | k141_48_125 | -
Homoserine dehydrogenase  NADH   irreversible | L-Aspartate 4-semialdehyde + H+ + NADH -> L-Homoserine + NAD+ | cytosol | 1.1.1.3 | k141_29_33 | -
Phosphoglycerate dehydrogenase | 3-Phospho-D-glycerate + NAD+ -> 3-Phosphohydroxypyruvate + H+ + NADH | cytosol | 1.1.1.95 | k141_13_94 or k141_17_16 or k141_28_29 or (k141_17_16 and k141_28_29) | -
Phosphoserine transaminase | 3-Phosphohydroxypyruvate + L-Glutamate -> 2-Oxoglutarate + O-Phospho-L-serine | cytosol | 2.6.1.52 | k141_17_103 | -
Phosphoserine phosphatase (L-serine) | H2O + O-Phospho-L-serine -> Phosphate + L-Serine | cytosol | 3.1.3.3 | k141_57_42 or k141_67_42 or (k141_51_15 and k141_67_42) | -
Glycine hydroxymethyltransferase, reversible | L-Serine + 5,6,7,8-Tetrahydrofolate <-> Glycine + H2O + 5,10-Methylenetetrahydrofolate | cytosol | 2.1.2.1 | k141_8_37 | -
L-serine deaminase | L-Serine -> Ammonium + Pyruvate | cytosol | 4.3.1.15, 4.3.1.17, 4.3.1.19 | k141_14_22 or k141_8_22 | -
D-serine deaminase | D-Serine -> Ammonium + Pyruvate | cytosol | 4.3.1.18 | k141_8_22 | -
L-threonine dehydrogenase | NAD+ + L-Threonine -> L-2-Amino-3-oxobutanoate + H+ + NADH | cytosol | 1.1.1.103 | k141_17_118 or k141_38_2 | -

Genes: k141_28_29, k141_40_4, k141_8_37, k141_48_125, k141_29_33, k141_13_94, k141_17_16, k141_17_103, k141_57_42, k141_67_42, k141_51_15, k141_8_22, k141_14_22, k141_17_118, k141_38_2